AGORA2 Bacillus thuringiensis serovar thuringiensis str T01001: Urea cycle
Organism: Bacillus thuringiensis serovar thuringiensis str T01001
9 reactions and 12 genes.

1. N-acetylglutamate synthase (ACGS), EC 2.3.1.1
   Acetyl-CoA + L-glutamate → N-acetyl-L-glutamate(2-) + Coenzyme A + proton  (cytosol)
   Genes: 527025.3.5800_19_1.peg or 527025.3.5800_19_1.peg

2. Acetylornithine deacetylase, reversible (ACODAr), EC 3.5.1.14, 3.5.1.16
   N(2)-acetyl-L-ornithine + Water ⇌ Acetate + Ornithine  (cytosol)
   Genes: 527025.3.5802_8.peg or 527025.3.784_14.peg

3. L Citrulline N5 carbamoyldihydrolase (CITRH)
   L-citrulline + Water + 2 proton ⇌ Carbon dioxide + Ammonium + Ornithine  (cytosol)
   Genes: g.2101.peg.1285

4. ornithine carbamoyltransferase (OCBT), EC 2.1.3.3
   Carbamoyl phosphate + Ornithine ⇌ L-citrulline + proton + hydrogenphosphate  (cytosol)
   Genes: 527025.3.1028_21.peg or 527025.3.5803_21.peg or 527025.3.925_21.peg

5. Ornithine Decarboxylase (ORNDC), EC 4.1.1.17
   proton + Ornithine → Carbon dioxide + Putrescine  (cytosol)
   Genes: g.2101.peg.2956

6. Spermidine Synthase (SPMS), EC 2.5.1.16
   S-Adenosylmethioninamine + Putrescine → 5-Methylthioadenosine + proton + Spermidine  (cytosol)
   Genes: g.2101.peg.6281 or g.2101.peg.4947

7. N-acetyl-g-glutamyl-phosphate reductase (AGPR), EC 1.2.1.38
   2-acetamido-5-oxopentanoate + Nicotinamide adenine dinucleotide phosphate + hydrogenphosphate ⇌ N-acetyl-L-gamma-glutamyl phosphate(3-) + proton + Nicotinamide adenine dinucleotide phosphate - reduced  (cytosol)
   Genes: 527025.3.5801_5.peg

8. Arginase (ARGN), EC 3.5.3.1
   L-arginine + Water → Ornithine + Urea  (cytosol)
   Genes: g.2101.peg.2345

9. L-Glutamate 5-Semialdehyde Dehydratase (Spontaneous) (G5SADs)
   L-Glutamate 5-semialdehyde → 1-Pyrroline-5-carboxylate + Water + proton  (cytosol)

Genes: 527025.3.5800_19_1.peg, 527025.3.5802_8.peg, 527025.3.784_14.peg, 527025.3.5801_5.peg, g.2101.peg.2345, g.2101.peg.1285, 527025.3.1028_21.peg, 527025.3.5803_21.peg, 527025.3.925_21.peg, g.2101.peg.2956, g.2101.peg.6281, g.2101.peg.4947